A KEGG organism pathway
Organism: Dactylosporangium aurantiacum (Prokaryotes > Bacteria > Actinomycetota > Dactylosporangium) (part 2 of 9)
Derived from the reference map by orthology, which does not show that the pathway is active here.

Reaction sequence 9
Step 4: (2S,4S)-4-Hydroxy-2,3,4,5-tetrahydrodipicolinate <=> 2,3,4,5-Tetrahydrodipicolinate. 2,3,4,5-Tetrahydrodipicolinate + NAD+ + H2O <=> (2S,4S)-4-Hydroxy-2,3,4,5-tetrahydrodipicolinate + NADH + H+ (R04198, EC 1.17.1.8). Catalysed by 4-hydroxy-tetrahydrodipicolinate reductase: Daura_08105. Alternatively: 2,3,4,5-Tetrahydrodipicolinate + NADP+ + H2O <=> (2S,4S)-4-Hydroxy-2,3,4,5-tetrahydrodipicolinate + NADPH + H+ (R04199, EC 1.17.1.8). Catalysed by 4-hydroxy-tetrahydrodipicolinate reductase: Daura_08105.
Step 5: 2,3,4,5-Tetrahydrodipicolinate <=> N-Succinyl-2-L-amino-6-oxoheptanedioate. Succinyl-CoA + 2,3,4,5-Tetrahydrodipicolinate + H2O <=> CoA + N-Succinyl-2-L-amino-6-oxoheptanedioate (R04365, EC 2.3.1.117). Catalysed by 2,3,4,5-tetrahydropyridine-2,6-dicarboxylate N-succinyltransferase: dapD (Daura_04920).
Step 6: N-Succinyl-2-L-amino-6-oxoheptanedioate <=> N-Succinyl-LL-2,6-diaminoheptanedioate. N-Succinyl-LL-2,6-diaminoheptanedioate + 2-Oxoglutarate <=> N-Succinyl-2-L-amino-6-oxoheptanedioate + L-Glutamate (R04475, EC 2.6.1.17). Catalysed by acetylornithine/N-succinyldiaminopimelate aminotransferase: Daura_40530; N-succinyldiaminopimelate aminotransferase: Daura_07825, Daura_32060.
Step 7: N-Succinyl-LL-2,6-diaminoheptanedioate <=> LL-2,6-Diaminoheptanedioate. N-Succinyl-LL-2,6-diaminoheptanedioate + H2O <=> Succinate + LL-2,6-Diaminoheptanedioate (R02734, EC 3.5.1.18). Catalysed by succinyl-diaminopimelate desuccinylase: Daura_04925.
Step 8: LL-2,6-Diaminoheptanedioate <=> meso-2,6-Diaminoheptanedioate (R02735, EC 5.1.1.7). Catalysed by diaminopimelate epimerase: Daura_08390.
Step 9: meso-2,6-Diaminoheptanedioate <=> L-Lysine. meso-2,6-Diaminoheptanedioate <=> L-Lysine + CO2 (R00451, EC 4.1.1.20). Catalysed by diaminopimelate decarboxylase: lysA (Daura_06570).

Reaction sequence 10 (genes listed for only part of it)
Step 1: L-Aspartate <=> 4-Phospho-L-aspartate. Reaction R00480 (Daura_49225), as in step 1 of reaction sequence 9.
Step 2: 4-Phospho-L-aspartate <=> L-Aspartate 4-semialdehyde. Reaction R02291 (Daura_43140, Daura_49220), as in step 2 of reaction sequence 9.
Step 3: L-Aspartate 4-semialdehyde <=> L-Homoserine. L-Homoserine + NAD+ <=> L-Aspartate 4-semialdehyde + NADH + H+ (R01773, EC 1.1.1.3). Catalysed by homoserine dehydrogenase: Daura_06575. Alternatively: L-Homoserine + NADP+ <=> L-Aspartate 4-semialdehyde + NADPH + H+ (R01775, EC 1.1.1.3). Catalysed by homoserine dehydrogenase: Daura_06575.
Step 4: L-Homoserine <=> O-Succinyl-L-homoserine. Succinyl-CoA + L-Homoserine <=> CoA + O-Succinyl-L-homoserine (R01777, EC 2.3.1.46). Catalysed by homoserine O-acetyltransferase/O-succinyltransferase: Daura_25580.
Step 5: O-Succinyl-L-homoserine <=> L-Cystathionine. O-Succinyl-L-homoserine + L-Cysteine <=> L-Cystathionine + Succinate (R03260, EC 2.5.1.48). Catalysed by cystathionine gamma-synthase: Daura_47265.
Step 6: From the product of step 3: L-Homoserine <=> O-Phospho-L-homoserine. ATP + L-Homoserine <=> ADP + O-Phospho-L-homoserine (R01771, EC 2.7.1.39). Catalysed by homoserine kinase: Daura_06600.
Step 7: O-Phospho-L-homoserine <=> L-Cystathionine. Reaction R13363. No gene is listed for this step.
Step 8: L-Cystathionine <=> L-Homocysteine. L-Cystathionine + H2O <=> L-Homocysteine + Ammonia + Pyruvate (R01286, EC 4.4.1.13). Catalysed by cysteine-S-conjugate beta-lyase: Daura_39160.
Step 9: L-Homocysteine <=> L-Methionine. 5-Methyltetrahydrofolate + L-Homocysteine <=> Tetrahydrofolate + L-Methionine (R00946, EC 2.1.1.13). Catalysed by 5-methyltetrahydrofolate--homocysteine methyltransferase: metH (Daura_41505). Alternatively: 5-Methyltetrahydropteroyltri-L-glutamate + L-Homocysteine <=> Tetrahydropteroyltri-L-glutamate + L-Methionine (R04405, EC 2.1.1.14). Catalysed by 5-methyltetrahydropteroyltriglutamate--homocysteine methyltransferase: metE (Daura_28010).

Reaction sequence 11
Step 1: L-Glutamate <=> L-Glutamyl-tRNA(Glu). tRNA(Glu) + L-Glutamate + ATP <=> L-Glutamyl-tRNA(Glu) + Diphosphate + AMP (R05578, EC 6.1.1.17). Catalysed by glutamyl-tRNA synthetase: Daura_43720.
Step 2: L-Glutamyl-tRNA(Glu) <=> (S)-4-Amino-5-oxopentanoate. L-Glutamyl-tRNA(Glu) + NADPH + H+ <=> (S)-4-Amino-5-oxopentanoate + tRNA(Glu) + NADP+ (R04109, EC 1.2.1.70). Catalysed by glutamyl-tRNA reductase: Daura_03365.
Step 3: (S)-4-Amino-5-oxopentanoate <=> 5-Aminolevulinate. 5-Aminolevulinate <=> (S)-4-Amino-5-oxopentanoate (R02272, EC 5.4.3.8). Catalysed by glutamate-1-semialdehyde 2,1-aminomutase: hemL (Daura_00720), Daura_06900, Daura_42525.
Step 4: 5-Aminolevulinate <=> Porphobilinogen. 2 5-Aminolevulinate <=> Porphobilinogen + 2 H2O (R00036, EC 4.2.1.24). Catalysed by porphobilinogen synthase: hemB (Daura_03380).
Step 5: Porphobilinogen <=> Hydroxymethylbilane. 4 Porphobilinogen + H2O <=> Hydroxymethylbilane + 4 Ammonia (R00084, EC 2.5.1.61). Catalysed by hydroxymethylbilane synthase: hemC (Daura_03370).
Step 6: Hydroxymethylbilane <=> Uroporphyrinogen III. Hydroxymethylbilane <=> Uroporphyrinogen III + H2O (R03165, EC 4.2.1.75). Catalysed by uroporphyrinogen-III synthase: Daura_47895; uroporphyrinogen III methyltransferase / synthase: Daura_03375.
Step 7: Uroporphyrinogen III <=> Coproporphyrinogen III. Uroporphyrinogen III <=> Coproporphyrinogen III + 4 CO2 (R03197, EC 4.1.1.37). Catalysed by uroporphyrinogen decarboxylase: hemE (Daura_08800).
Step 8: Coproporphyrinogen III <=> Protoporphyrinogen IX. Coproporphyrinogen III + 2 S-Adenosyl-L-methionine <=> Protoporphyrinogen IX + 2 CO2 + 2 L-Methionine + 2 5'-Deoxyadenosine (R06895, EC 1.3.98.3). Catalysed by oxygen-independent coproporphyrinogen III oxidase: Daura_41220.
Step 9: Protoporphyrinogen IX <=> Protoporphyrin. Protoporphyrinogen IX + 3 Oxygen <=> Protoporphyrin + 3 Hydrogen peroxide (R03222, EC 1.3.3.4). Catalysed by protoporphyrinogen/coproporphyrinogen III oxidase: hemG (Daura_08815).
Step 10: Protoporphyrin <=> Heme. Protoporphyrin + Fe2+ <=> Heme + 2 H+ (R00310, EC 4.98.1.1). Catalysed by protoporphyrin/coproporphyrin ferrochelatase: Daura_09905.

Reaction sequence 12
Step 1: Oxaloacetate <=> Phosphoenolpyruvate. GTP + Oxaloacetate <=> GDP + Phosphoenolpyruvate + CO2 (R00431, EC 4.1.1.32). Catalysed by phosphoenolpyruvate carboxykinase (GTP): Daura_04650. Alternatively: ITP + Oxaloacetate <=> IDP + Phosphoenolpyruvate + CO2 (R00726, EC 4.1.1.32). Catalysed by phosphoenolpyruvate carboxykinase (GTP): Daura_04650.
Step 2: Phosphoenolpyruvate <=> 2-Phospho-D-glycerate. Reaction R00658 (eno), as in step 9 of reaction sequence 7.
Step 3: 2-Phospho-D-glycerate <=> 3-Phospho-D-glycerate. Reaction R01518 (Daura_03210), as in step 8 of reaction sequence 7.
Step 4: 3-Phospho-D-glycerate <=> 3-Phospho-D-glyceroyl phosphate. Reaction R01512 (Daura_09495), as in step 7 of reaction sequence 7.
Step 5: 3-Phospho-D-glyceroyl phosphate <=> D-Glyceraldehyde 3-phosphate. Reaction R01061 (gap), as in step 6 of reaction sequence 7.
Step 6: D-Glyceraldehyde 3-phosphate <=> Glycerone phosphate. Reaction R01015 (tpiA), as in step 5 of reaction sequence 7.
Step 7: Glycerone phosphate + D-Glyceraldehyde 3-phosphate <=> D-Fructose 1,6-bisphosphate. Reaction R01068 (Daura_48875, fbaA), as in step 4 of reaction sequence 7.
Step 8: D-Fructose 1,6-bisphosphate <=> D-Fructose 6-phosphate. D-Fructose 1,6-bisphosphate + H2O <=> D-Fructose 6-phosphate + Orthophosphate (R00762, EC 3.1.3.11). Catalysed by fructose-1,6-bisphosphatase II: glpX (Daura_04715).

Reaction sequence 13
Step 1: D-Glyceraldehyde 3-phosphate + Pyruvate <=> 1-Deoxy-D-xylulose 5-phosphate. Pyruvate + D-Glyceraldehyde 3-phosphate <=> 1-Deoxy-D-xylulose 5-phosphate + CO2 (R05636, EC 2.2.1.7). Catalysed by 1-deoxy-D-xylulose-5-phosphate synthase: dxs (Daura_08720).
Step 2: 1-Deoxy-D-xylulose 5-phosphate <=> 2-C-Methyl-D-erythritol 4-phosphate. 2-C-Methyl-D-erythritol 4-phosphate + NADP+ <=> 1-Deoxy-D-xylulose 5-phosphate + NADPH + H+ (R05688, EC 1.1.1.267). Catalysed by 1-deoxy-D-xylulose-5-phosphate reductoisomerase: dxr (Daura_07895).
Step 3: 2-C-Methyl-D-erythritol 4-phosphate <=> 4-(Cytidine 5'-diphospho)-2-C-methyl-D-erythritol. 2-C-Methyl-D-erythritol 4-phosphate + CTP <=> 4-(Cytidine 5'-diphospho)-2-C-methyl-D-erythritol + Diphosphate (R05633, EC 2.7.7.60). Catalysed by 2-C-methyl-D-erythritol 4-phosphate cytidylyltransferase: Daura_01370.
Step 4: 4-(Cytidine 5'-diphospho)-2-C-methyl-D-erythritol <=> 2-Phospho-4-(cytidine 5'-diphospho)-2-C-methyl-D-erythritol. 4-(Cytidine 5'-diphospho)-2-C-methyl-D-erythritol + ATP <=> 2-Phospho-4-(cytidine 5'-diphospho)-2-C-methyl-D-erythritol + ADP (R05634, EC 2.7.1.148). Catalysed by 4-diphosphocytidyl-2-C-methyl-D-erythritol kinase: Daura_04235.
Step 5: 2-Phospho-4-(cytidine 5'-diphospho)-2-C-methyl-D-erythritol <=> 2-C-Methyl-D-erythritol 2,4-cyclodiphosphate. 2-Phospho-4-(cytidine 5'-diphospho)-2-C-methyl-D-erythritol <=> 2-C-Methyl-D-erythritol 2,4-cyclodiphosphate + CMP (R05637, EC 4.6.1.12). Catalysed by 2-C-methyl-D-erythritol 2,4-cyclodiphosphate synthase: Daura_01385.
Step 6: 2-C-Methyl-D-erythritol 2,4-cyclodiphosphate <=> 1-Hydroxy-2-methyl-2-butenyl 4-diphosphate. 2-C-Methyl-D-erythritol 2,4-cyclodiphosphate + 2 Reduced ferredoxin <=> 1-Hydroxy-2-methyl-2-butenyl 4-diphosphate + H2O + 2 Oxidized ferredoxin (R08689, EC 1.17.7.1). Catalysed by (E)-4-hydroxy-3-methylbut-2-enyl-diphosphate synthase: ispG (Daura_07905). Alternatively: 1-Hydroxy-2-methyl-2-butenyl 4-diphosphate + H2O + Oxidized flavodoxin <=> 2-C-Methyl-D-erythritol 2,4-cyclodiphosphate + Reduced flavodoxin (R10859, EC 1.17.7.3). Catalysed by (E)-4-hydroxy-3-methylbut-2-enyl-diphosphate synthase: ispG.
Step 7: 1-Hydroxy-2-methyl-2-butenyl 4-diphosphate <=> Isopentenyl diphosphate. 1-Hydroxy-2-methyl-2-butenyl 4-diphosphate + 2 Reduced ferredoxin + 2 H+ <=> Isopentenyl diphosphate + 2 Oxidized ferredoxin + H2O (R05884, EC 1.17.7.4). Catalysed by 4-hydroxy-3-methylbut-2-en-1-yl diphosphate reductase: Daura_04760.
Step 8: Isopentenyl diphosphate <=> Dimethylallyl diphosphate (R01123, EC 5.3.3.2). Catalysed by isopentenyl-diphosphate Delta-isomerase: idi (Daura_50575).

Reaction sequence 14
Step 1: L-Glutamyl-tRNA(Glu) <=> (S)-4-Amino-5-oxopentanoate. Reaction R04109 (Daura_03365), as in step 2 of reaction sequence 11.
Step 2: (S)-4-Amino-5-oxopentanoate <=> 5-Aminolevulinate. Reaction R02272 (hemL, Daura_06900, Daura_42525), as in step 3 of reaction sequence 11.
Step 3: 5-Aminolevulinate <=> Porphobilinogen. Reaction R00036 (hemB), as in step 4 of reaction sequence 11.
Step 4: Porphobilinogen <=> Hydroxymethylbilane. Reaction R00084 (hemC), as in step 5 of reaction sequence 11.
Step 5: Hydroxymethylbilane <=> Uroporphyrinogen III. Reaction R03165 (Daura_47895, Daura_03375), as in step 6 of reaction sequence 11.
Step 6: Uroporphyrinogen III <=> Coproporphyrinogen III. Reaction R03197 (hemE), as in step 7 of reaction sequence 11.
Step 7: Coproporphyrinogen III <=> Coproporphyrin III. Coproporphyrinogen III + 3 Oxygen <=> Coproporphyrin III + 3 Hydrogen peroxide (R04178, EC 1.3.3.15). Catalysed by protoporphyrinogen/coproporphyrinogen III oxidase: hemG.
Step 8: Coproporphyrin III <=> Fe-coproporphyrin III. Fe-coproporphyrin III + 2 H+ <=> Coproporphyrin III + Fe2+ (R11329, EC 4.99.1.9). Catalysed by protoporphyrin/coproporphyrin ferrochelatase: Daura_09905.
Step 9: Fe-coproporphyrin III <=> Heme. Fe-coproporphyrin III + 2 Hydrogen peroxide <=> Heme + 2 CO2 + 4 H2O (R11522, EC 1.3.98.5). Catalysed by hydrogen peroxide-dependent heme synthase: Daura_08820.

Reaction sequence 15
Step 1: L-Glutamyl-tRNA(Glu) <=> (S)-4-Amino-5-oxopentanoate. Reaction R04109 (Daura_03365), as in step 2 of reaction sequence 11.
Step 2: (S)-4-Amino-5-oxopentanoate <=> 5-Aminolevulinate. Reaction R02272 (hemL, Daura_06900, Daura_42525), as in step 3 of reaction sequence 11.
Step 3: 5-Aminolevulinate <=> Porphobilinogen. Reaction R00036 (hemB), as in step 4 of reaction sequence 11.
Step 4: Porphobilinogen <=> Hydroxymethylbilane. Reaction R00084 (hemC), as in step 5 of reaction sequence 11.
Step 5: Hydroxymethylbilane <=> Uroporphyrinogen III. Reaction R03165 (Daura_47895, Daura_03375), as in step 6 of reaction sequence 11.
Step 6: Uroporphyrinogen III <=> Precorrin 2. 2 S-Adenosyl-L-methionine + Uroporphyrinogen III <=> 2 S-Adenosyl-L-homocysteine + Precorrin 2 (R03194, EC 2.1.1.107). Catalysed by uroporphyrin-III C-methyltransferase / precorrin-2 dehydrogenase / sirohydrochlorin ferrochelatase: cobA (Daura_44885); uroporphyrinogen III methyltransferase / synthase: Daura_03375.
Step 7: Precorrin 2 <=> Sirohydrochlorin. Precorrin 2 + NAD+ <=> Sirohydrochlorin + NADH + H+ (R03947, EC 1.3.1.76). Catalysed by uroporphyrin-III C-methyltransferase / precorrin-2 dehydrogenase / sirohydrochlorin ferrochelatase: cobA.
Step 8: Sirohydrochlorin <=> Siroheme. Siroheme + 2 H+ <=> Fe2+ + Sirohydrochlorin (R02864, EC 4.99.1.4). Catalysed by uroporphyrin-III C-methyltransferase / precorrin-2 dehydrogenase / sirohydrochlorin ferrochelatase: cobA.

Reaction sequence 16
Step 1: D-Fructose 6-phosphate <=> D-Glucosamine 6-phosphate. L-Glutamine + D-Fructose 6-phosphate <=> L-Glutamate + D-Glucosamine 6-phosphate (R00768, EC 2.6.1.16). Catalysed by glutamine---fructose-6-phosphate transaminase (isomerizing): Daura_05240.
Step 2: D-Glucosamine 6-phosphate <=> alpha-D-Glucosamine 1-phosphate. alpha-D-Glucosamine 1-phosphate <=> D-Glucosamine 6-phosphate (R02060, EC 5.4.2.10). Catalysed by phosphoglucosamine mutase: Daura_47860.
Step 3: alpha-D-Glucosamine 1-phosphate <=> N-Acetyl-alpha-D-glucosamine 1-phosphate. Acetyl-CoA + alpha-D-Glucosamine 1-phosphate <=> CoA + N-Acetyl-alpha-D-glucosamine 1-phosphate (R05332, EC 2.3.1.157). Catalysed by bifunctional UDP-N-acetylglucosamine pyrophosphorylase / glucosamine-1-phosphate N-acetyltransferase: glmU (Daura_04265).
Step 4: N-Acetyl-alpha-D-glucosamine 1-phosphate <=> UDP-N-acetyl-alpha-D-glucosamine. UTP + N-Acetyl-alpha-D-glucosamine 1-phosphate <=> Diphosphate + UDP-N-acetyl-alpha-D-glucosamine (R00416, EC 2.7.7.23). Catalysed by bifunctional UDP-N-acetylglucosamine pyrophosphorylase / glucosamine-1-phosphate N-acetyltransferase: glmU.
Step 5: UDP-N-acetyl-alpha-D-glucosamine <=> UDP-N-acetyl-3-(1-carboxyvinyl)-D-glucosamine. Phosphoenolpyruvate + UDP-N-acetyl-alpha-D-glucosamine <=> UDP-N-acetyl-3-(1-carboxyvinyl)-D-glucosamine + Orthophosphate (R00660, EC 2.5.1.7). Catalysed by UDP-N-acetylglucosamine 1-carboxyvinyltransferase: murA (Daura_06755), murA (Daura_43260).
Step 6: UDP-N-acetyl-3-(1-carboxyvinyl)-D-glucosamine <=> UDP-N-acetylmuramate. UDP-N-acetylmuramate + NAD+ <=> UDP-N-acetyl-3-(1-carboxyvinyl)-D-glucosamine + NADH + H+ (R03191, EC 1.3.1.98). Catalysed by UDP-N-acetylmuramate dehydrogenase: Daura_03160. Alternatively: UDP-N-acetylmuramate + NADP+ <=> UDP-N-acetyl-3-(1-carboxyvinyl)-D-glucosamine + NADPH + H+ (R03192, EC 1.3.1.98). Catalysed by UDP-N-acetylmuramate dehydrogenase: Daura_03160.

Reaction sequence 17
Step 1: L-Glutamate <=> N-Acetyl-L-glutamate. Acetyl-CoA + L-Glutamate <=> CoA + N-Acetyl-L-glutamate (R00259, EC 2.3.1.1). Catalysed by amino-acid N-acetyltransferase: Daura_47455; glutamate N-acetyltransferase / amino-acid N-acetyltransferase: argJ (Daura_40540); N-acetylglutamate synthase: Daura_04905.
Step 2: N-Acetyl-L-glutamate <=> N-Acetyl-L-glutamate 5-phosphate. ATP + N-Acetyl-L-glutamate <=> ADP + N-Acetyl-L-glutamate 5-phosphate (R02649, EC 2.7.2.8). Catalysed by acetylglutamate kinase: argB (Daura_40535).
Step 3: N-Acetyl-L-glutamate 5-phosphate <=> N-Acetyl-L-glutamate 5-semialdehyde. N-Acetyl-L-glutamate 5-semialdehyde + Orthophosphate + NADP+ <=> N-Acetyl-L-glutamate 5-phosphate + NADPH + H+ (R03443, EC 1.2.1.38). Catalysed by N-acetyl-gamma-glutamyl-phosphate reductase: Daura_40545.
Step 4: N-Acetyl-L-glutamate 5-semialdehyde <=> N-Acetylornithine. N-Acetylornithine + 2-Oxoglutarate <=> N-Acetyl-L-glutamate 5-semialdehyde + L-Glutamate (R02283, EC 2.6.1.11). Catalysed by acetylornithine/N-succinyldiaminopimelate aminotransferase: Daura_40530.
Step 5: N-Acetylornithine <=> L-Ornithine. N-Acetylornithine + H2O <=> Acetate + L-Ornithine (R00669, EC 3.5.1.16). Catalysed by acetylornithine deacetylase: Daura_11790. Alternatively: N-Acetylornithine + L-Glutamate <=> L-Ornithine + N-Acetyl-L-glutamate (R02282, EC 2.3.1.35). Catalysed by glutamate N-acetyltransferase / amino-acid N-acetyltransferase: argJ.

Reaction sequence 18
Step 1: L-Aspartate <=> Iminoaspartate. L-Aspartate + Oxygen <=> Iminoaspartate + Hydrogen peroxide (R00481, EC 1.4.3.16). Catalysed by L-aspartate oxidase: Daura_01255.
Step 2: Iminoaspartate <=> Quinolinate. Quinolinate + 2 H2O + Orthophosphate <=> Iminoaspartate + Glycerone phosphate (R04292, EC 2.5.1.72). Catalysed by quinolinate synthase: nadA (Daura_43255).
Step 3: Quinolinate <=> Nicotinate D-ribonucleotide. Nicotinate D-ribonucleotide + Diphosphate + CO2 <=> Quinolinate + 5-Phospho-alpha-D-ribose 1-diphosphate (R03348, EC 2.4.2.19). Catalysed by nicotinate-nucleotide pyrophosphorylase (carboxylating): nadC (Daura_01260).
Step 4: Nicotinate D-ribonucleotide <=> Deamino-NAD+. ATP + Nicotinate D-ribonucleotide <=> Diphosphate + Deamino-NAD+ (R03005, EC 2.7.7.1, 2.7.7.18). Catalysed by nicotinate-nucleotide adenylyltransferase: nadD (Daura_45720); HTH-type transcriptional regulator, transcriptional repressor of NAD biosynthesis genes: Daura_41240.
Step 5: Deamino-NAD+ <=> NAD+. ATP + Deamino-NAD+ + Ammonia <=> AMP + Diphosphate + NAD+ (R00189, EC 6.3.1.5). Catalysed by NAD+ synthase: nadE (Daura_18455). Alternatively: ATP + Deamino-NAD+ + L-Glutamine + H2O <=> AMP + Diphosphate + NAD+ + L-Glutamate (R00257, EC 6.3.5.1). Catalysed by NAD+ synthase (glutamine-hydrolysing): Daura_43400.

Reaction sequence 19 (genes listed for only part of it)
Step 1: Geranylgeranyl diphosphate <=> Prephytoene diphosphate. 2 Geranylgeranyl diphosphate <=> Diphosphate + Prephytoene diphosphate (R02065, EC 2.5.1.32). Catalysed by 15-cis-phytoene synthase: Daura_50565.
Step 2: Prephytoene diphosphate <=> 15-cis-Phytoene. Prephytoene diphosphate <=> Diphosphate + 15-cis-Phytoene (R04218, EC 2.5.1.32). Catalysed by 15-cis-phytoene synthase: Daura_50565.
Step 3: 15-cis-Phytoene <=> 15,9'-dicis-Phytofluene. Reaction R09653. No gene is listed for this step.
Step 4: 15,9'-dicis-Phytofluene <=> 9,15,9'-tricis-zeta-Carotene. Reaction R09654. No gene is listed for this step.
Step 5: 9,15,9'-tricis-zeta-Carotene <=> 9,9'-dicis-zeta-Carotene. Reaction R09655. No gene is listed for this step.
Step 6: 9,9'-dicis-zeta-Carotene <=> 7,9,9'-tricis-Neurosporene. Reaction R09656. No gene is listed for this step.
Step 7: 7,9,9'-tricis-Neurosporene <=> 7,9,7',9'-tetracis-Lycopene. Reaction R09658. No gene is listed for this step.
Step 8: 7,9,7',9'-tetracis-Lycopene <=> Lycopene. Reaction R07512. No gene is listed for this step.
Step 9: From the product of step 2: 15-cis-Phytoene <=> all-trans-Phytofluene. 15-cis-Phytoene + Acceptor <=> all-trans-Phytofluene + Reduced acceptor (R09692, EC 1.3.99.28, 1.3.99.29, 1.3.99.31). Catalysed by phytoene desaturase: crtI (Daura_50570).
Step 10: all-trans-Phytofluene <=> all-trans-zeta-Carotene. all-trans-Phytofluene + Acceptor <=> all-trans-zeta-Carotene + Reduced acceptor (R04787, EC 1.3.99.28, 1.3.99.29, 1.3.99.31). Catalysed by phytoene desaturase: crtI.
Step 11: all-trans-zeta-Carotene <=> all-trans-Neurosporene. all-trans-zeta-Carotene + Reduced acceptor + Oxygen <=> all-trans-Neurosporene + 2 H2O + Acceptor (R04798, EC 1.3.99.26, 1.3.99.28, 1.3.99.31). Catalysed by phytoene desaturase: crtI.
Step 12: all-trans-Neurosporene <=> Lycopene. all-trans-Neurosporene + Reduced acceptor + Oxygen <=> Lycopene + Acceptor + 2 H2O (R04800, EC 1.3.99.26, 1.3.99.31). Catalysed by phytoene desaturase: crtI.

Reaction sequence 20
Step 1: Xanthine <=> Urate. Xanthine + NAD+ + H2O <=> Urate + NADH + H+ (R02103, EC 1.17.1.4). Catalysed by xanthine dehydrogenase YagR molybdenum-binding subunit: Daura_41620; xanthine dehydrogenase YagS FAD-binding subunit: Daura_41615; xanthine dehydrogenase YagT iron-sulfur-binding subunit: Daura_41610.
Step 2: Urate <=> 5-Hydroxyisourate. Urate + Oxygen + H2O <=> 5-Hydroxyisourate + Hydrogen peroxide (R02106, EC 1.7.3.3). Catalysed by urate oxidase: pucL (Daura_11405).
Step 3: 5-Hydroxyisourate <=> 5-Hydroxy-2-oxo-4-ureido-2,5-dihydro-1H-imidazole-5-carboxylate. 5-Hydroxyisourate + H2O <=> 5-Hydroxy-2-oxo-4-ureido-2,5-dihydro-1H-imidazole-5-carboxylate (R06601, EC 3.5.2.17). Catalysed by 5-hydroxyisourate hydrolase: Daura_11400.
Step 4: 5-Hydroxy-2-oxo-4-ureido-2,5-dihydro-1H-imidazole-5-carboxylate <=> (S)-Allantoin. 5-Hydroxy-2-oxo-4-ureido-2,5-dihydro-1H-imidazole-5-carboxylate <=> (S)-Allantoin + CO2 (R06604, EC 4.1.1.97). Catalysed by 2-oxo-4-hydroxy-4-carboxy-5-ureidoimidazoline decarboxylase: uraD (Daura_11395).
Step 5: (S)-Allantoin <=> Allantoate. (S)-Allantoin + H2O <=> Allantoate (R02425, EC 3.5.2.5). Catalysed by allantoinase: allB (Daura_11435), Daura_34795.
Step 6: Allantoate <=> Urea. Allantoate + H2O <=> (S)-Ureidoglycolate + Urea (R02422, EC 3.5.3.4). Catalysed by allantoicase: alc (Daura_11440).

Reaction sequence 21 (genes listed for only part of it)
Step 1: AMP <=> IMP. Reaction R00181. No gene is listed for this step.
Step 2: IMP <=> Inosine. IMP + H2O <=> Inosine + Orthophosphate (R01126, EC 3.1.3.5). Catalysed by 5'-nucleotidase: Daura_05450; 5'-nucleotidase: Daura_09910; 5'/3'-nucleotidase: Daura_08365.
Step 3: From the substrate of step 1: AMP <=> Adenosine. AMP + H2O <=> Adenosine + Orthophosphate (R00183, EC 3.1.3.5). Catalysed by 5'-nucleotidase: Daura_05450; 5'-nucleotidase: Daura_09910; 5'/3'-nucleotidase: Daura_08365.
Step 4: Adenosine <=> Inosine. Adenosine + H2O <=> Inosine + Ammonia (R01560, EC 3.5.4.4). Catalysed by adenosine deaminase: Daura_04415.
Step 5: Inosine <=> Hypoxanthine. Inosine + Orthophosphate <=> Hypoxanthine + alpha-D-Ribose 1-phosphate (R01863, EC 2.4.2.1). Catalysed by purine-nucleoside phosphorylase: deoD (Daura_49345).
Step 6: Hypoxanthine <=> Xanthine. Hypoxanthine + NAD+ + H2O <=> Xanthine + NADH + H+ (R01768, EC 1.17.1.4). Catalysed by xanthine dehydrogenase YagR molybdenum-binding subunit: Daura_41620; xanthine dehydrogenase YagS FAD-binding subunit: Daura_41615; xanthine dehydrogenase YagT iron-sulfur-binding subunit: Daura_41610.
Step 7: Xanthine <=> Urate. Reaction R02103 (Daura_41620, Daura_41615, Daura_41610), as in step 1 of reaction sequence 20.

Reaction sequence 22
Step 1: Ammonia <=> L-Glutamine. ATP + L-Glutamate + Ammonia <=> ADP + Orthophosphate + L-Glutamine (R00253, EC 6.3.1.2). Catalysed by glutamine synthetase: Daura_07960, Daura_28240, Daura_28590, Daura_32030, glnA (Daura_43360), glnA (Daura_43395).
Step 2: L-Glutamine <=> Carbamoyl phosphate. 2 ATP + L-Glutamine + HCO3- + H2O <=> 2 ADP + Orthophosphate + L-Glutamate + Carbamoyl phosphate (R00575, EC 6.3.5.5). Catalysed by carbamoyl-phosphate synthase large subunit: carB (Daura_40740); carbamoyl-phosphate synthase small subunit: carA (Daura_40745).
Step 3: Carbamoyl phosphate <=> L-Citrulline. Carbamoyl phosphate + L-Ornithine <=> Orthophosphate + L-Citrulline (R01398, EC 2.1.3.3). Catalysed by ornithine carbamoyltransferase: argF (Daura_40525).
Step 4: L-Citrulline <=> N-(L-Arginino)succinate. ATP + L-Citrulline + L-Aspartate <=> AMP + Diphosphate + N-(L-Arginino)succinate (R01954, EC 6.3.4.5). Catalysed by argininosuccinate synthase: argG (Daura_01845).
Step 5: N-(L-Arginino)succinate <=> L-Arginine. N-(L-Arginino)succinate <=> Fumarate + L-Arginine (R01086, EC 4.3.2.1). Catalysed by argininosuccinate lyase: argH (Daura_40515).
Step 6: L-Arginine <=> CO2 + Ammonia. L-Arginine + 2 H2O <=> L-Ornithine + CO2 + 2 Ammonia (R13308, EC 3.5.3.27). Catalysed by arginine dihydrolase: Daura_00615, Daura_24880, Daura_43895.

Reaction sequence 23
Step 1: UMP <=> UDP. ATP + UMP <=> ADP + UDP (R00158, EC 2.7.4.22). Catalysed by uridylate kinase: Daura_07845.
Step 2: UDP <=> UTP. ATP + UDP <=> ADP + UTP (R00156, EC 2.7.4.6). Catalysed by nucleoside-diphosphate kinase: ndk (Daura_45835).
Step 3: UTP <=> CTP. ATP + UTP + Ammonia <=> ADP + Orthophosphate + CTP (R00571, EC 6.3.4.2). Catalysed by CTP synthase: Daura_40230. Alternatively: ATP + UTP + L-Glutamine + H2O <=> ADP + Orthophosphate + CTP + L-Glutamate (R00573, EC 6.3.4.2). Catalysed by CTP synthase: Daura_40230.
Step 4: CTP <=> CDP. ATP + CDP <=> ADP + CTP (R00570, EC 2.7.4.6). Catalysed by nucleoside-diphosphate kinase: ndk.

Reaction sequence 24
Step 1: D-Glucuronate <=> D-Fructuronate (R01482, EC 5.3.1.12). Catalysed by glucuronate isomerase: uxaC (Daura_33115), uxaC (Daura_39060).
Step 2: D-Fructuronate <=> D-Mannonate. D-Mannonate + NAD+ <=> D-Fructuronate + NADH + H+ (R02454, EC 1.1.1.57). Catalysed by fructuronate reductase: Daura_33080, Daura_39070.
Step 3: D-Mannonate <=> 2-Dehydro-3-deoxy-D-gluconate. D-Mannonate <=> 2-Dehydro-3-deoxy-D-gluconate + H2O (R05606, EC 4.2.1.8). Catalysed by mannonate dehydratase: Daura_33085, Daura_38610.
Step 4: 2-Dehydro-3-deoxy-D-gluconate <=> 2-Dehydro-3-deoxy-6-phospho-D-gluconate. ATP + 2-Dehydro-3-deoxy-D-gluconate <=> ADP + 2-Dehydro-3-deoxy-6-phospho-D-gluconate (R01541, EC 2.7.1.45). Catalysed by 2-dehydro-3-deoxygluconokinase: Daura_22810, Daura_38115.
Step 5: 2-Dehydro-3-deoxy-6-phospho-D-gluconate <=> Pyruvate + D-Glyceraldehyde 3-phosphate. 2-Dehydro-3-deoxy-6-phospho-D-gluconate <=> D-Glyceraldehyde 3-phosphate + Pyruvate (R05605, EC 4.1.2.14). Catalysed by 2-dehydro-3-deoxyphosphogluconate aldolase / (4S)-4-hydroxy-2-oxoglutarate aldolase: Daura_22805, eda (Daura_38120).

Reaction sequence 25
Step 1: L-Valine <=> 3-Methyl-2-oxobutanoic acid. Reaction R01214 (Daura_07290, Daura_44745, Daura_48950), as in step 5 of reaction sequence 5.
Step 2: 3-Methyl-2-oxobutanoic acid <=> 2-Dehydropantoate. 5,10-Methylenetetrahydrofolate + 3-Methyl-2-oxobutanoic acid + H2O <=> Tetrahydrofolate + 2-Dehydropantoate (R01226, EC 2.1.2.11). Catalysed by 3-methyl-2-oxobutanoate hydroxymethyltransferase: panB (Daura_43405).
Step 3: 2-Dehydropantoate <=> (R)-Pantoate. (R)-Pantoate + NADP+ <=> 2-Dehydropantoate + NADPH + H+ (R02472, EC 1.1.1.169). Catalysed by 2-dehydropantoate 2-reductase: Daura_37050.
Step 4: New starting compound: L-Aspartate <=> beta-Alanine. L-Aspartate <=> beta-Alanine + CO2 (R00489, EC 4.1.1.11, 4.1.1.15). Catalysed by aspartate 1-decarboxylase: Daura_01230, Daura_34390; glutamate decarboxylase: Daura_31700.
Step 5: (R)-Pantoate + beta-Alanine <=> Pantothenate. ATP + (R)-Pantoate + beta-Alanine <=> AMP + Diphosphate + Pantothenate (R02473, EC 6.3.2.1). Catalysed by pantoate--beta-alanine ligase: panC (Daura_01225).

Reaction sequence 26
Step 1: Pantothenate <=> D-4'-Phosphopantothenate. ATP + Pantothenate <=> ADP + D-4'-Phosphopantothenate (R03018, EC 2.7.1.33). Catalysed by type III pantothenate kinase: Daura_01270.
Step 2: D-4'-Phosphopantothenate <=> (R)-4'-Phosphopantothenoyl-L-cysteine. CTP + D-4'-Phosphopantothenate + L-Cysteine <=> CMP + Diphosphate + (R)-4'-Phosphopantothenoyl-L-cysteine (R04231, EC 6.3.2.5). Catalysed by phosphopantothenoylcysteine decarboxylase / phosphopantothenate---cysteine ligase: coaBC (Daura_40715).
Step 3: (R)-4'-Phosphopantothenoyl-L-cysteine <=> Pantetheine 4'-phosphate. (R)-4'-Phosphopantothenoyl-L-cysteine <=> Pantetheine 4'-phosphate + CO2 (R03269, EC 4.1.1.36). Catalysed by phosphopantothenoylcysteine decarboxylase / phosphopantothenate---cysteine ligase: coaBC.
Step 4: Pantetheine 4'-phosphate <=> Dephospho-CoA. ATP + Pantetheine 4'-phosphate <=> Diphosphate + Dephospho-CoA (R03035, EC 2.7.7.3). Catalysed by pantetheine-phosphate adenylyltransferase: coaD (Daura_07585).
Step 5: Dephospho-CoA <=> CoA. ATP + Dephospho-CoA <=> ADP + CoA (R00130, EC 2.7.1.24). Catalysed by dephospho-CoA kinase: Daura_41265.

Reaction sequence 27
Step 1: Pimeloyl-[acyl-carrier protein] <=> 8-Amino-7-oxononanoate. Pimeloyl-[acyl-carrier protein] + L-Alanine <=> 8-Amino-7-oxononanoate + Acyl-carrier protein + CO2 (R10124, EC 2.3.1.47). Catalysed by 8-amino-7-oxononanoate synthase: Daura_42305.
Step 2: New starting compound: Pimeloyl-CoA <=> 8-Amino-7-oxononanoate. Pimeloyl-CoA + L-Alanine <=> 8-Amino-7-oxononanoate + CoA + CO2 (R03210, EC 2.3.1.47). Catalysed by 8-amino-7-oxononanoate synthase: Daura_42305.
Step 3: 8-Amino-7-oxononanoate <=> 7,8-Diaminononanoate. S-Adenosyl-L-methionine + 8-Amino-7-oxononanoate <=> S-Adenosyl-4-methylthio-2-oxobutanoate + 7,8-Diaminononanoate (R03231, EC 2.6.1.62). Catalysed by adenosylmethionine---8-amino-7-oxononanoate aminotransferase: Daura_05105.
Step 4: 7,8-Diaminononanoate <=> Dethiobiotin. ATP + 7,8-Diaminononanoate + CO2 <=> ADP + Orthophosphate + Dethiobiotin (R03182, EC 6.3.3.3). Catalysed by dethiobiotin synthetase: bioD (Daura_42300).
Step 5: Dethiobiotin <=> Biotin. Dethiobiotin + Sulfur donor + 2 S-Adenosyl-L-methionine + 2 e- + 2 H+ <=> Biotin + 2 L-Methionine + 2 5'-Deoxyadenosine (R01078, EC 2.8.1.6). Catalysed by biotin synthase: bioB (Daura_42310).

Reaction sequence 28
Step 1: L-Glutamate <=> 4-Aminobutanoate. L-Glutamate <=> 4-Aminobutanoate + CO2 (R00261, EC 4.1.1.15). Catalysed by glutamate decarboxylase: Daura_31700.
Step 2: 4-Aminobutanoate <=> Succinate semialdehyde. 4-Aminobutanoate + 2-Oxoglutarate <=> Succinate semialdehyde + L-Glutamate (R01648, EC 2.6.1.19). Catalysed by 4-aminobutyrate aminotransferase: Daura_10005; 4-aminobutyrate aminotransferase / (S)-3-amino-2-methylpropionate transaminase / 5-aminovalerate transaminase: gabT (Daura_46880).
Step 3: Succinate semialdehyde <=> Succinate. Succinate semialdehyde + NAD+ + H2O <=> Succinate + NADH + H+ (R00713, EC 1.2.1.16). Catalysed by succinate-semialdehyde dehydrogenase / glutarate-semialdehyde dehydrogenase: Daura_20440. Alternatively: Succinate semialdehyde + NADP+ + H2O <=> Succinate + NADPH + H+ (R00714, EC 1.2.1.16, 1.2.1.79). Catalysed by succinate-semialdehyde dehydrogenase / glutarate-semialdehyde dehydrogenase: Daura_20440.

Reaction sequence 29
Step 1: IMP <=> N6-(1,2-Dicarboxyethyl)-AMP. GTP + IMP + L-Aspartate <=> GDP + Orthophosphate + N6-(1,2-Dicarboxyethyl)-AMP (R01135, EC 6.3.4.4). Catalysed by adenylosuccinate synthase: Daura_12175, Daura_50975.
Step 2: N6-(1,2-Dicarboxyethyl)-AMP <=> AMP. N6-(1,2-Dicarboxyethyl)-AMP <=> Fumarate + AMP (R01083, EC 4.3.2.2). Catalysed by adenylosuccinate lyase: purB, Daura_28740, Daura_49845.
Step 3: AMP <=> ADP. ATP + AMP <=> 2 ADP (R00127, EC 2.7.4.3). Catalysed by adenylate kinase: Daura_17285, Daura_26005, Daura_27880, Daura_47975.
Step 4: ADP <=> ATP. ATP + NDP <=> ADP + Nucleoside triphosphate (R00331, EC 2.7.4.6). Catalysed by nucleoside-diphosphate kinase: ndk.

Reaction sequence 30
Step 1: L-Arginine <=> Agmatine. L-Arginine <=> Agmatine + CO2 (R00566, EC 4.1.1.19). Catalysed by arginine decarboxylase: Daura_23640, Daura_24275.
Step 2: Agmatine <=> Putrescine. Agmatine + H2O <=> Putrescine + Urea (R01157, EC 3.5.3.11). Catalysed by agmatinase: Daura_05730, speB (Daura_46885).

The pathway described above: Metabolic pathways - Dactylosporangium aurantiacum
KEGG pathway daur01100
